alaninebiosynthesisII in an organism or community that the file does not name
Subsystem of PlantCoreMetabolism v2.0.0 (cropsinsilico/tissue-specific-FBA-models), a genome-scale metabolic model of an organism or community that the file does not name. It holds 3 reactions.

- L-ALPHA-ALANINE + 2-KETOGLUTARATE ⇌ Pyruvate + L-Glutamate in the mitochondrion. ALANINE-AMINOTRANSFERASE-RXN:Alanine aminotransferase (EC 2.6.1.2), no gene assigned.
- L-ALPHA-ALANINE + 2-KETOGLUTARATE ⇌ Pyruvate + L-Glutamate in the peroxisome. ALANINE-AMINOTRANSFERASE-RXN:Alanine aminotransferase (EC 2.6.1.2), no gene assigned.
- L-ALPHA-ALANINE + 2-KETOGLUTARATE ⇌ Pyruvate + L-Glutamate in the cytoplasm. ALANINE-AMINOTRANSFERASE-RXN:Alanine aminotransferase (EC 2.6.1.2), no gene assigned.